Nitrogen metabolism in Gardnerella vaginalis
Subsystem of 2702.434 (emmamglass/bacterialvaginosis_interactions), a genome-scale metabolic model of Gardnerella vaginalis. It holds 3 reactions and 5 genes.
The model file names no subsystems; reactions are grouped by the subsystem or pathway that their identifiers have in BiGG, VMH, KEGG or MetaCyc, so a group may be only a fragment of its pathway.
Identifiers like cyp:PCC8801_1785 are KEGG genes, often of other species, which seem to stand in for this genome's matching genes.

1. reduced ferredoxin:dinitrogen oxidoreductase (ATP-hydrolysing), EC 1.18.6.1
   N2 + 8 Reducedferredoxin + 16 H2O + 16 ATP <-> 8 Oxidizedferredoxin + H2 + 16 ADP + 16 Phosphate + 2 NH3 + 6 H+  (cytosol)
   Genes: cyp:PCC8801_1785

2. ATP:carbamate phosphotransferase, EC 2.7.2.2
   Carbamate + ATP <-> ADP + Carbamoylphosphate  (cytosol)
   Genes: gvg:HMPREF0421_20758 or gvg:HMPREF0421_20757 or haxi:HAALTHF_04080n

3. ammonium-hydroxide:NADP+ oxidoreductase, EC 1.7.1.4
   Nitrite + 3 NADH + 4 H+ -> NH4OH + H2O + 3 NAD  (cytosol)
   Genes: mah:MEALZ_2286

Genes: cyp:PCC8801_1785, gvg:HMPREF0421_20758, gvg:HMPREF0421_20757, haxi:HAALTHF_04080n, mah:MEALZ_2286